Pyruvate metabolism in Lactobacillus gastricus PS3
Subsystem of AGORA 1.03 Lactobacillus gastricus PS3, a genome-scale metabolic model of Lactobacillus gastricus PS3. It holds 12 reactions and 19 genes.

1. acetate kinase (ACKr), EC 2.7.2.1, 2.7.2.15
   acetate + ATP <-> Acetyl phosphate + ADP  (cytosol)
   Genes: g.24613.CDS.774

2. phosphotransacetylase (PTAr), EC 2.3.1.8
   Acetyl-CoA + phosphate <-> Acetyl phosphate + CoA  (cytosol)
   Genes: g.24613.CDS.1243

3. alcohol dehydrogenase (glycerol) (ALCD19), EC 1.1.1.21, 1.1.1.72
   D-Glyceraldehyde + H+ + NADH <-> Glycerol + NAD+  (cytosol)
   Genes: g.24613.CDS.1680 or g.24613.CDS.15 or g.24613.CDS.511 or g.24613.CDS.166 or g.24613.CDS.762 or g.24613.CDS.1613

4. D-Lactate dehydrogenase irreversible (D_LACD)
   2 Ferricytochrome c + (R)-lactate -> 2 Ferrocytochrome C + 2 H+ + pyruvate  (cytosol)
   Genes: g.24613.CDS.1391 or g.24613.CDS.1396 or g.24613.CDS.1605

5. D-Lactate Dehydrogenase (LDH_D), EC 1.1.1.28
   (R)-lactate + NAD+ <-> H+ + NADH + pyruvate  (cytosol)
   Genes: (g.24613.CDS.1396 or g.24613.CDS.1391 or g.24613.CDS.1605) or (g.24613.CDS.1391 or g.24613.CDS.1396 or g.24613.CDS.1605)

6. S lactate acetaldehyde lyase formate forming, irreversible (LACLi)
   (S)-lactate -> acetaldehyde + Formate  (cytosol)
   Genes: g.24613.CDS.998

7. acetaldehyde dehydrogenase (acetylating) (ACALD), EC 1.2.1.10
   acetaldehyde + CoA + NAD+ <-> Acetyl-CoA + H+ + NADH  (cytosol)
   Genes: g.24613.CDS.1680

8. Acetyl-CoA:carbon-dioxide ligase (ADP-forming) (ACCOACL)
   Acetyl-CoA + Carboxybiotin-carboxyl-carrier protein -> Holocarboxylase (biotin covalent bound to Lys residue of apoC) + Malonyl-CoA  (cytosol)
   Genes: g.24613.CDS.431 and g.24613.CDS.489

9. D-lactate dehydrogenase (LDH_D2)
   (R)-lactate + Ubiquinone-8 -> pyruvate + Ubiquinol-8  (cytosol)
   Genes: g.24613.CDS.1396 or g.24613.CDS.1391 or g.24613.CDS.1605

10. L-Lactate dehydrogenase, irreversible (L_LACD)
   2 Ferricytochrome c + (S)-lactate -> 2 Ferrocytochrome C + 2 H+ + pyruvate  (cytosol)
   Genes: g.24613.CDS.786 or g.24613.CDS.775 or g.24613.CDS.458 or g.24613.CDS.36 or g.24613.CDS.1669

11. L-Lactate dehydrogenase (ubiquinone) (L_LACD2), EC 1.1.2.3
   (S)-lactate + Ubiquinone-8 -> pyruvate + Ubiquinol-8  (cytosol)
   Genes: g.24613.CDS.1669 or g.24613.CDS.36 or g.24613.CDS.775 or g.24613.CDS.786 or g.24613.CDS.458

12. L-Lactate dehydrogenase (menaquinone) (L_LACD3), EC 1.1.2.3
   (S)-lactate + Menaquinone 8 -> Menaquinol 8 + pyruvate  (cytosol)
   Genes: g.24613.CDS.458 or g.24613.CDS.775 or g.24613.CDS.786 or g.24613.CDS.1669 or g.24613.CDS.36

Genes: g.24613.CDS.1680, g.24613.CDS.431, g.24613.CDS.489, g.24613.CDS.774, g.24613.CDS.15, g.24613.CDS.511, g.24613.CDS.166, g.24613.CDS.762, g.24613.CDS.1613, g.24613.CDS.1391, g.24613.CDS.1396, g.24613.CDS.1605, g.24613.CDS.998, g.24613.CDS.786, g.24613.CDS.775, g.24613.CDS.458, g.24613.CDS.36, g.24613.CDS.1669, g.24613.CDS.1243